One subsystem of 553207.3 (emmamglass/ProbioticsAndWomensHealth), a genome-scale metabolic model of Corynebacterium matruchotii ATCC 14266: 8 reactions and 5 genes.
The model file names no subsystems; reactions are grouped by the subsystem or pathway that their identifiers have in BiGG, VMH, KEGG or MetaCyc, so a group may be only a fragment of its pathway.
Identifiers like cmv:CMUST_11510 are KEGG genes, often of other species, which seem to stand in for this genome's matching genes.

- Pyridoxol + ATP ⇌ Pyridoxine phosphate + ADP + H+ in the cytosol. 2.7.1.35 (Plastidal) (EC 2.7.1.-), encoded by cmv:CMUST_11510.
- PM + ATP ⇌ Pyridoxamine phosphate + ADP + H+ in the cytosol. 2.7.1.35 (Plastidal), encoded by cmv:CMUST_11510.
- 4-(Phosphonooxy)-threonine + H2O → 4-Hydroxy-L-threonine + Phosphate in the cytosol. O-Phospho-4-hydroxy-L-threonine phospho-lyase (adding water) (EC 4.2.3.1), encoded by cdh:CDB402_1555.
- NAD + 4-(Phosphonooxy)-threonine ⇌ 2-Amino-3-oxo-4-phosphonooxybutyrate + NADH + H+ in the cytosol. NAD-dependent threonine 4-phosphate dehydrogenase (EC 1.1.1.262), encoded by rhj:HZY79_12550.
- H+ + 2-Amino-3-oxo-4-phosphonooxybutyrate → 3-Amino-2-oxopropyl phosphate + CO2 in the cytosol. rxn05116, encoded by rhj:HZY79_12550.
- 4-(Phosphonooxy)-threonine + 2-Oxoglutarate ⇌ 2-Oxo-3-hydroxy-4-phosphobutanoate + L-Glutamate in the cytosol. O-Phospho-4-hydroxy-L-threonine:2-oxoglutarate aminotransferase (EC 2.6.1.52), encoded by cmv:CMUST_04715.
- NADP + Pyridoxol ⇌ NADPH + H+ + Pyridoxal in the cytosol. PYRIDOXINE-4-DEHYDROGENASE-RXN (EC 1.1.1.65), encoded by rru:Rru_A1059.
- Pyridoxal + ATP ⇌ Pyridoxal phosphate + ADP + H+ in the cytosol. Rxnbwi-11.D (EC 2.7.1.35), encoded by cmv:CMUST_11510.

Subsystem: Vitamin B6 metabolism